One subsystem of iCTH669 (Wheaties91/ctherm_tsacch_coculture), a genome-scale metabolic model of an organism or community that the file does not name: 5 reactions and 7 genes.
The model file names no subsystems; reactions are grouped by the subsystem or pathway that their identifiers have in BiGG, VMH, KEGG or MetaCyc, so a group may be only a fragment of its pathway.

reaction | equation | compartment | EC | gene rule | PMID
Transketolase | Glyceraldehyde3 phosphate c + Sedoheptulose7 phosphate c <-> ribose 5 phosphate c + D Xylulose5 phosphate c | cytosol | 2.2.1.1 | GenBank_Transketolase_domain__containing_protein_Clo1313_0074 or GenBank_Transketolase_domain__containing_protein_Clo1313_0075 or GenBank_Transketolase_domain__containing_protein_Clo1313_0295 or GenBank_Transketolase_central_region_Clo1313_0296 | -
Ribose-5-phosphate isomerase | ribose 5 phosphate c <-> D Ribulose 5 phosphate c | cytosol | 5.3.1.6 | GenBank_sugar__phosphate_isomerase,_RpiB/LacA/LacB_family_Clo1313_0184 | -
Ribulose 5-phosphate 3-epimerase | D Ribulose 5 phosphate c <-> D Xylulose5 phosphate c | cytosol | 5.1.3.1 | GenBank_ribulose__phosphate_3__epimerase_Clo1313_1661 | -
Transketolase | D fructose 6 phosphate c + Glyceraldehyde3 phosphate c <-> D Erythrose4 phosphate c + D Xylulose5 phosphate c | cytosol | 2.2.1.1 | GenBank_Transketolase_domain__containing_protein_Clo1313_0074 or GenBank_Transketolase_domain__containing_protein_Clo1313_0075 or GenBank_Transketolase_domain__containing_protein_Clo1313_0295 or GenBank_Transketolase_central_region_Clo1313_0296 | -
Sedoheptulose 1,7-bisphosphate D-glyceraldehyde-3-phosphate-lyase | Sedoheptulose 1 7 bisphosphate c <-> Glycerone phosphate c + D Erythrose4 phosphate c | cytosol | 4.1.2.13 | GenBank_fructose__1,6__bisphosphate_aldolase,_class_II_Clo1313_1875 | -

Subsystem: Pentose phosphate pathway